One subsystem of iML1515 (Training Subset) (meilerlab/ChemGIME), a genome-scale metabolic model of Escherichia coli str. K-12 substr. MG1655: 7 reactions and 10 genes.
The model file names no subsystems; reactions are grouped by the subsystem or pathway that their identifiers have in BiGG, VMH, KEGG or MetaCyc, so a group may be only a fragment of its pathway.

reaction | equation | compartment | EC | gene rule | PMID
Methylglyoxal synthase | Dihydroxyacetone phosphate => Methylglyoxal + Phosphate | cytosol | 4.2.3.3 | mgsA | -
Lactoylglutathione lyase | Reduced glutathione + Methylglyoxal => (R)-S-Lactoylglutathione | cytosol | 4.4.1.5 | gloA | -
Hydroxyacylglutathione hydrolase | H2O + (R)-S-Lactoylglutathione => Reduced glutathione + H+ + D-Lactate | cytosol | 3.1.2.6 | gloB | -
Glyoxalase III | H2O + Methylglyoxal => H+ + D-Lactate | cytosol | 4.2.1.130 | hchA | -
Aldose reductase (methylglyoxal) | H+ + Methylglyoxal + Nicotinamide adenine dinucleotide phosphate - reduced => Acetol cytosol + Nicotinamide adenine dinucleotide phosphate | cytosol | 1.1.1.- | dkgA or dkgB or yeaE or gpr | -
D-Lactaldehyde:NAD+ 1-oxidoreductase | H+ + Methylglyoxal + Nicotinamide adenine dinucleotide - reduced => D-Lactaldehyde + Nicotinamide adenine dinucleotide | cytosol | 1.1.1.79, 1.1.1.78 | gldA | -
Aldose reductase (methylglyoxal) (nadh) | H+ + Methylglyoxal + Nicotinamide adenine dinucleotide - reduced => Acetol cytosol + Nicotinamide adenine dinucleotide | cytosol | - | ydjG | -

Genes: mgsA, gloA, hchA, gloB, dkgA, dkgB, yeaE, gpr, gldA, ydjG

Subsystem: Methylglyoxal Metabolism